One subsystem of Aphid Buchnera Hamiltonella multi-compartment model (na423/Aphid_symbiosis), a genome-scale metabolic model of an organism or community that the file does not name: 11 reactions and 12 genes.

- ATP + alpha-D-Ribose 5-phosphate → AMP + H+ + 5-Phospho-alpha-D-ribose 1-diphosphate in the buchnera. APBCBUC_PRPPS (EC 2.7.6.1), encoded by BU169.
- ATP + 5-Phospho-alpha-D-ribose 1-diphosphate → Diphosphate + 1-(5-Phosphoribosyl)-ATP in the buchnera. APBCBUC_ATPPRT (EC 2.4.2.17), encoded by BU099.
- H2O + 1-(5-Phosphoribosyl)-ATP → H+ + Diphosphate + 1-(5-Phosphoribosyl)-AMP in the buchnera. APBCBUC_PRATPP (EC 3.6.1.31), encoded by BU106.
- H2O + 1-(5-Phosphoribosyl)-AMP → 1-(5-Phosphoribosyl)-5-[(5-phosphoribosylamino)methylideneamino]imidazole-4-carboxamide in the buchnera. APBCBUC_PRAMPC (EC 3.5.4.19), encoded by BU106.
- 1-(5-Phosphoribosyl)-5-[(5-phosphoribosylamino)methylideneamino]imidazole-4-carboxamide → 5-[(5-phospho-1-deoxyribulos-1-ylamino)methylideneamino]-1-(5-phosphoribosyl)imidazole-4-carboxamide in the buchnera. APBCBUC_PRMICI (EC 5.3.1.16), encoded by BU104.
- L-Glutamine + 5-[(5-phospho-1-deoxyribulos-1-ylamino)methylideneamino]-1-(5-phosphoribosyl)imidazole-4-carboxamide → 5-Amino-1-(5-Phospho-D-ribosyl)imidazole-4-carboxamide + D-erythro-1-(Imidazol-4-yl)glycerol 3-phosphate + L-Glutamate + H+ in the buchnera. APBCBUC_IG3PS (EC 2.4.2.-), encoded by BU105 and BU103.
- D-erythro-1-(Imidazol-4-yl)glycerol 3-phosphate → H2O + 3-(Imidazol-4-yl)-2-oxopropyl phosphate in the buchnera. APBCBUC_IGPDH (EC 4.2.1.19), encoded by BU102.
- L-Glutamate + 3-(Imidazol-4-yl)-2-oxopropyl phosphate → 2-Oxoglutarate + L-Histidinol phosphate in the buchnera. APBCBUC_HSTPT (EC 2.6.1.9), encoded by BU101.
- H2O + L-Histidinol phosphate → L-Histidinol + Phosphate in the buchnera. APBCBUC_HISTP (EC 3.1.3.15), encoded by BU102.
- H2O + L-Histidinol + 2 NAD+ → 3 H+ + L-Histidine + 2 NADH in the buchnera. APBCBUC_HISTD (EC 1.1.1.23), encoded by BU100.
- ATP + alpha-D-Ribose 5-phosphate ⇌ AMP + H+ + 5-Phospho-alpha-D-ribose 1-diphosphate in the aphid. APBCAPI_PRPPS (EC 2.7.6.1), encoded by ACYPI001614 or ACYPI006288 or ACYPI006561.

Subsystem: Histidine biosynthesis